One subsystem of LiH2_transposed_filled_constrained (YahyaFarooqi/AntiGEM), a genome-scale metabolic model of Bacillus subtilis subsp. subtilis str. 168: 17 reactions and 18 genes.
The model file names no subsystems; reactions are grouped by the subsystem or pathway that their identifiers have in BiGG, VMH, KEGG or MetaCyc, so a group may be only a fragment of its pathway.

- 2 D-Alanine + ATP => ADP + D-Alanyl-D-alanine + H+ + Phosphate in the cytosol. D-alanine-D-alanine ligase (reversible) (EC 6.3.2.4), encoded by ddlA [BSU04560].
- D-Alanyl-D-alanine + ATP + UDP-N-acetylmuramoyl-L-alanyl-D-gamma-glutamyl-meso-2,6-diaminopimelate => ADP + H+ + Phosphate + UDP-N-acetylmuramoyl-L-alanyl-D-glutamyl-meso-2,6-diaminopimeloyl-D-alanyl-D-alanine in the cytosol. UDP-N-acetylmuramoyl-L-alanyl-D-glutamyl-meso-2,6-diaminopimeloyl-D-alanyl-D-alanine synthetase (EC 6.3.2.10), encoded by murF [BSU04570].
- Undecaprenyl phosphate + UDP-N-acetylmuramoyl-L-alanyl-D-glutamyl-meso-2,6-diaminopimeloyl-D-alanyl-D-alanine => Undecaprenyl-diphospho-N-acetylmuramoyl-L-alanyl-D-glutamyl-meso-2,6-diaminopimeloyl-D-alanyl-D-alanine + UMP in the cytosol. Phospho-N-acetylmuramoyl-pentapeptide-transferase (meso-2,6-diaminopimelate) (EC 2.7.8.13), encoded by mraY [BSU15190].
- UDP-N-acetyl-D-glucosamine + Undecaprenyl-diphospho-N-acetylmuramoyl-L-alanyl-D-glutamyl-meso-2,6-diaminopimeloyl-D-alanyl-D-alanine => H+ + Undecaprenyl-diphospho-N-acetylmuramoyl-(N-acetylglucosamine)-L-ala-D-glu-meso-2,6-diaminopimeloyl-D-ala-D-ala + UDP in the cytosol. UDP-N-acetylglucosamine-N-acetylmuramyl-(pentapeptide)pyrophosphoryl-undecaprenol N-acetylglucosamine transferase (EC 2.4.1.227), encoded by murG [BSU15220].
- D-Glucose 1-phosphate + H+ + UTP => Diphosphate + UDPglucose in the cytosol. UTP-glucose-1-phosphate uridylyltransferase (irreversible) (EC 2.7.7.9, 2.7.7.64), encoded by gtaB [BSU35670].
- D-Fructose 6-phosphate + L-Glutamine => D-Glucosamine 6-phosphate + L-Glutamate in the cytosol. Glutamine-fructose-6-phosphate transaminase (EC 2.6.1.16), encoded by glmS [BSU01780].
- D-Glucosamine 6-phosphate => D-Glucosamine 1-phosphate in the cytosol. Phosphoglucosamine mutase (EC 5.4.2.10), encoded by glmM [BSU01770].
- Acetyl-CoA + D-Glucosamine 1-phosphate => N-Acetyl-D-glucosamine 1-phosphate + CoA + H+ in the cytosol. Glucosamine-1-phosphate N-acetyltransferase (EC 2.3.1.4, 2.3.1.157), encoded by glmU [BSU00500].
- N-Acetyl-D-glucosamine 1-phosphate + H+ + UTP => Diphosphate + UDP-N-acetyl-D-glucosamine in the cytosol. UDP-N-acetylglucosamine diphosphorylase (EC 2.7.7.23), encoded by glmU [BSU00500].
- UDP-N-acetyl-D-glucosamine => UDP-N-acetyl-D-mannosamine in the cytosol. UDP-N-acetylglucosamine 2-epimerase (EC 5.1.3.14), encoded by mnaA [BSU35660].
- Phosphoenolpyruvate + UDP-N-acetyl-D-glucosamine => Phosphate + UDP-N-acetyl-3-O-(1-carboxyvinyl)-D-glucosamine in the cytosol. UDP-N-acetylglucosamine 1-carboxyvinyltransferase (EC 2.5.1.7), encoded by murAA [BSU36760] or murAB [BSU37100].
- H+ + NADPH + UDP-N-acetyl-3-O-(1-carboxyvinyl)-D-glucosamine => NADP+ + UDP-N-acetylmuramate in the cytosol. UDP-N-acetylenolpyruvoylglucosamine reductase (EC 1.3.1.98), encoded by murB [BSU15230].
- L-Alanine + ATP + UDP-N-acetylmuramate => ADP + H+ + Phosphate + UDP-N-acetylmuramoyl-L-alanine in the cytosol. UDP-N-acetylmuramoyl-L-alanine synthetase (EC 6.3.2.8), encoded by murC [BSU29790].
- ATP + D-Glutamate + UDP-N-acetylmuramoyl-L-alanine => ADP + H+ + Phosphate + UDP-N-acetylmuramoyl-L-alanyl-D-glutamate in the cytosol. UDP-N-acetylmuramoyl-L-alanyl-D-glutamate synthetase (EC 6.3.2.9), encoded by murD [BSU15200].
- Meso-2,6-Diaminoheptanedioate + ATP + UDP-N-acetylmuramoyl-L-alanyl-D-glutamate => ADP + H+ + Phosphate + UDP-N-acetylmuramoyl-L-alanyl-D-gamma-glutamyl-meso-2,6-diaminopimelate in the cytosol. UDP-N-acetylmuramoyl-L-alanyl-D-glutamyl-meso-2,6-diaminopimelate synthetase (EC 6.3.2.13), encoded by murE [BSU15180].
- L-Glutamate => D-Glutamate in the cytosol. Glutamate racemase (EC 5.1.1.3), encoded by murI [BSU26810] or rcmE [BSU28390].
- H2O + Undecaprenyl diphosphate => H+ + Phosphate + Undecaprenyl phosphate in the cytosol. Undecaprenyl-diphosphatase, encoded by uppP [BSU31150].

Genes: ddlA, glmU, gtaB, murI, rcmE, glmS, murE, mnaA, murG, murAA, murAB, murD, murC, murB, uppP, murF, mraY, glmM

Subsystem: Cell Envelope Biosynthesis